# Nitrogen cycle - Mannheimia pernigra ZY170218
KEGG pathway mann01310
Organism: Mannheimia pernigra ZY170218 (Prokaryotes > Bacteria > other Gammaproteobacteria > Mannheimia)
The steps and any description are KEGG's general ones. This genome's genes are matched to them by orthology.
Only part of this genome's gene assignments is listed here.
Class: Pathway map

This map is essentially the same as map00910 Nitrogen metabolism, but an emphasis here is how chemical compounds are transformed as a biogeochemical cycle and how different microorganisms are involved in specific transformation processes represented by KEGG module M numbers. They include: nitrogen fixation of converting atmospheric nitrogen to ammonia by diazotrophs, such as Rhizobium and Klebsiella, nitrification or oxidation of ammonia to nitrite and nitrate by denitrifying bacteria, such as Nitrosospira, denitrification or reduction of nitrate ultimately to molecular nitrogen by denitrifying bacteria, such as Pseudomonas, dissimilatory nitrate reduction from nitrate to ammonia by many bacteria including Enterobacteria, and annamox or anaerobic ammonium oxidation for conversion of nitrite and ammonium ion directly to molecular nitrogen by certain Planctomycetota. In the nitrogen cycle, eukaryotes are involved only in the energy-consuming assimilatory nitrate reduction. More details of organism groups responsible for each transformation step can be viewed from Taxonomy mapping.

## Dissimilatory nitrate reduction, nitrate => ammonia (module M00530, partly present)
Step 1: Nitrate => Nitrite. Nitrite + Acceptor + H2O <=> Nitrate + Reduced acceptor (R00798, EC 1.7.99.-). Catalysed by nitrate reductase (cytochrome): napA (GM695_00875); nitrate reductase (cytochrome), electron transfer subunit: GM695_00860. Alternatively: 2 Ferrocytochrome + Nitrate <=> 2 Ferricytochrome + Nitrite + H2O (R03071, EC 1.9.6.1). Catalysed by nitrate reductase (cytochrome): napA.
Step 2: Nitrite => Ammonia. Ammonia + 2 H2O + 6 Ferricytochrome c <=> Nitrite + 6 Ferrocytochrome c + 6 H+ (R05712, EC 1.7.2.2). Catalysed by nitrite reductase (cytochrome c-552): nrfA (GM695_04440).
